One subsystem of Generated by homology with MetaCyc database (JunGeng/Microbiota-D3), a genome-scale metabolic model of Bifidobacterium pseudocatenulatum DSM 20438 = JCM 1200 = LMG 10505: 3 reactions and 4 genes.

- ATP + D-Glucose -> ADP + D-glucose-6-phosphate + H+ in the system. glucokinase;alpha-D-glucopyranose 6-kinase;ATP:D-glucose 6-phosphotransferase;hexokinase (EC 2.7.1.1, 2.7.1.2), encoded by BBPC_RS06350 or BBPC_RS08500. Rhea 17825; KEGG R01786, R00299.
- D-glucose-6-phosphate <-> beta-D-fructofuranose 6-phosphate in the system. phosphohexose isomerase;phosphoglucose isomerase;glucose-6-phosphate isomerase;Glucose-6-phosphate isomerase;glucose 6-phosphate isomerase (EC 5.3.1.9), encoded by pgi. Rhea 11819; KEGG R00771.
- beta-D-fructose 1,6-bisphosphate <-> glycerone phosphate + D-glyceraldehyde 3-phosphate in the system. fructose-bisphosphate aldolase;fructose-1,6-bisphosphate aldolase;D-fructose-1,6-bisphosphate D-glyceraldehyde-3-phosphate-lyase (glycerone-phosphate-forming);fructose bisphosphate aldolase;D-fructose 1,6-bisphosphate aldolase (EC 4.1.2.13), encoded by fbaA. Rhea 14732; KEGG R01068.

Subsystem: 1,3-propanediol biosynthesis (engineered)